Chloroalkane and chloroalkene degradation in Escherichia coli (strain ATCC 9637 / CCM 2024 / DSM 1116 / NCIMB 8666 / NRRL B-766 / W)
Subsystem of Path2Models BMID000000142273, a genome-scale metabolic model of Escherichia coli (strain ATCC 9637 / CCM 2024 / DSM 1116 / NCIMB 8666 / NRRL B-766 / W). It holds 4 reactions and 6 genes.
The model assigns no subsystems; reactions are grouped by the KEGG pathway of their KEGG reaction, so a group may be only a fragment of its pathway. Arrows are two-way because the pipeline did not curate directions.

1. trans-3-Chloro-2-propene-1-ol:NAD+ oxidoreductase, EC 1.1.1.1
   H(+) + NADH(2-) + trans-3-Chloroallyl aldehyde <=> 3-chloroprop-2-en-1-ol + NAD(+)  (intracellular)
   Genes: ECW_m0434 or ECW_m1331 or ECW_m1606 or ECW_m3864

2. cis-3-chloro-2-propene-1-ol:NAD+ oxidoreductase, EC 1.1.1.1
   H(+) + NADH(2-) + cis-3-Chloroallyl aldehyde <=> cis-3-chloroprop-2-en-1-ol + NAD(+)  (intracellular)
   Genes: ECW_m0434 or ECW_m1331 or ECW_m1606 or ECW_m3864

3. toluene dioxygenase, EC 1.14.12.11
   4 H(+) + 3 Cl(-) + glyoxylate + NAD(+) <=> H(+) + NADH(2-) + trichloroethene + H2O + dioxygen  (intracellular)
   Genes: ECW_m2766 or ECW_m2768

4. toluene dioxygenase, EC 1.14.12.11
   5 H(+) + 2 formate + 3 Cl(-) + NAD(+) <=> H(+) + NADH(2-) + trichloroethene + 2 H2O + dioxygen  (intracellular)
   Genes: ECW_m2766 or ECW_m2768

Genes: ECW_m0434, ECW_m1331, ECW_m1606, ECW_m3864, ECW_m2766, ECW_m2768